Generated by homology with MetaCyc database (JunGeng/Microbiota-D3): purine deoxyribonucleosides salvage
Organism: Haemophilus parainfluenzae ATCC 33392
3 reactions and 3 genes.

reaction | equation | compartment | EC | gene rule | PMID
GMKALT-RXN: dGMP kinase;deoxyguanylate kinase | ATP + dGMP <=> ADP + dGDP | system | 2.7.4.13, 2.7.4.12 | gmk | -
DGDPKIN-RXN: dGDP kinase | ATP + dGDP => ADP + dGTP | system | 2.7.4.6 | ndk or adk | -
DADPKIN-RXN: dADP kinase | ATP + dADP => ADP + dATP | system | 2.7.4.6 | ndk | -

Genes: gmk, ndk, adk